One subsystem of Model Exported from COBRA Toolbox (emilpaulitz/PCM), a genome-scale metabolic model of Arabidopsis thaliana: 25 reactions and 5 genes.

reaction | equation | compartment | EC | gene rule | PMID
phosphatic acid phosphatase | H2O, water [chloroplast] + [GP1001] PA(16:0/16:0) [chloroplastMembrane] + 0.0256607 prot_Q9XI60 [chloroplast] -> Orthophosphate [chloroplast] + [GL0201] DG(16:0/16:0) [chloroplastMembrane] | several | 3.1.3.4 | LPP2 [At1g15080] | -
phosphatic acid phosphatase | H2O, water [chloroplast] + [GP1001] PA(16:0/16:0) [chloroplastMembrane] + 0.0287845 prot_Q9ZU49 [chloroplast] -> Orthophosphate [chloroplast] + [GL0201] DG(16:0/16:0) [chloroplastMembrane] | several | 3.1.3.4 | PAP1 [At2g01180] | -
phosphatic acid phosphatase | H2O, water [chloroplast] + [GP1001] PA(16:0/16:0) [chloroplastMembrane] + 0.0240074 prot_F4J220 [chloroplast] -> Orthophosphate [chloroplast] + [GL0201] DG(16:0/16:0) [chloroplastMembrane] | several | 3.1.3.4 | LPPepsilon1 [At3g50920] | -
phosphatic acid phosphatase | H2O, water [chloroplast] + [GP1001] PA(16:0/16:0) [chloroplastMembrane] + 0.0202087 prot_Q6NLA5 [chloroplast] -> Orthophosphate [chloroplast] + [GL0201] DG(16:0/16:0) [chloroplastMembrane] | several | 3.1.3.4 | LPPgamma [At5g03080] | -
phosphatic acid phosphatase | H2O, water [chloroplast] + [GP1001] PA(16:0/16:0) [chloroplastMembrane] + 0.0247411 prot_Q6NQL6 [chloroplast] -> Orthophosphate [chloroplast] + [GL0201] DG(16:0/16:0) [chloroplastMembrane] | several | 3.1.3.4 | LPPepsilon2 [At5g66450] | -
phosphatic acid phosphatase | H2O, water [chloroplast] + [GP1001] PA(18:1(9Z)/16:0), prokaryotic [chloroplastMembrane] + 0.0256607 prot_Q9XI60 [chloroplast] -> Orthophosphate [chloroplast] + [GL0201] DG(18:1(9Z)/16:0), prokaryotic [chloroplastMembrane] | several | 3.1.3.4 | LPP2 [At1g15080] | -
phosphatic acid phosphatase | H2O, water [chloroplast] + [GP1001] PA(18:1(9Z)/16:0), prokaryotic [chloroplastMembrane] + 0.0287845 prot_Q9ZU49 [chloroplast] -> Orthophosphate [chloroplast] + [GL0201] DG(18:1(9Z)/16:0), prokaryotic [chloroplastMembrane] | several | 3.1.3.4 | PAP1 [At2g01180] | -
phosphatic acid phosphatase | H2O, water [chloroplast] + [GP1001] PA(18:1(9Z)/16:0), prokaryotic [chloroplastMembrane] + 0.0240074 prot_F4J220 [chloroplast] -> Orthophosphate [chloroplast] + [GL0201] DG(18:1(9Z)/16:0), prokaryotic [chloroplastMembrane] | several | 3.1.3.4 | LPPepsilon1 [At3g50920] | -
phosphatic acid phosphatase | H2O, water [chloroplast] + [GP1001] PA(18:1(9Z)/16:0), prokaryotic [chloroplastMembrane] + 0.0202087 prot_Q6NLA5 [chloroplast] -> Orthophosphate [chloroplast] + [GL0201] DG(18:1(9Z)/16:0), prokaryotic [chloroplastMembrane] | several | 3.1.3.4 | LPPgamma [At5g03080] | -
phosphatic acid phosphatase | H2O, water [chloroplast] + [GP1001] PA(18:1(9Z)/16:0), prokaryotic [chloroplastMembrane] + 0.0247411 prot_Q6NQL6 [chloroplast] -> Orthophosphate [chloroplast] + [GL0201] DG(18:1(9Z)/16:0), prokaryotic [chloroplastMembrane] | several | 3.1.3.4 | LPPepsilon2 [At5g66450] | -
phosphatic acid phosphatase | H2O, water [chloroplast] + [GP1001] PA(16:0/18:2(9Z,12Z)), eukaryotic [chloroplastMembrane] + 0.0256607 prot_Q9XI60 [chloroplast] -> Orthophosphate [chloroplast] + [GL0201] DG(16:0/18:2(9Z,12Z)), eukaryotic [chloroplastMembrane] | several | 3.1.3.4 | LPP2 [At1g15080] | -
phosphatic acid phosphatase | H2O, water [chloroplast] + [GP1001] PA(16:0/18:2(9Z,12Z)), eukaryotic [chloroplastMembrane] + 0.0287845 prot_Q9ZU49 [chloroplast] -> Orthophosphate [chloroplast] + [GL0201] DG(16:0/18:2(9Z,12Z)), eukaryotic [chloroplastMembrane] | several | 3.1.3.4 | PAP1 [At2g01180] | -
phosphatic acid phosphatase | H2O, water [chloroplast] + [GP1001] PA(16:0/18:2(9Z,12Z)), eukaryotic [chloroplastMembrane] + 0.0240074 prot_F4J220 [chloroplast] -> Orthophosphate [chloroplast] + [GL0201] DG(16:0/18:2(9Z,12Z)), eukaryotic [chloroplastMembrane] | several | 3.1.3.4 | LPPepsilon1 [At3g50920] | -
phosphatic acid phosphatase | H2O, water [chloroplast] + [GP1001] PA(16:0/18:2(9Z,12Z)), eukaryotic [chloroplastMembrane] + 0.0202087 prot_Q6NLA5 [chloroplast] -> Orthophosphate [chloroplast] + [GL0201] DG(16:0/18:2(9Z,12Z)), eukaryotic [chloroplastMembrane] | several | 3.1.3.4 | LPPgamma [At5g03080] | -
phosphatic acid phosphatase | H2O, water [chloroplast] + [GP1001] PA(16:0/18:2(9Z,12Z)), eukaryotic [chloroplastMembrane] + 0.0247411 prot_Q6NQL6 [chloroplast] -> Orthophosphate [chloroplast] + [GL0201] DG(16:0/18:2(9Z,12Z)), eukaryotic [chloroplastMembrane] | several | 3.1.3.4 | LPPepsilon2 [At5g66450] | -
phosphatic acid phosphatase | H2O, water [chloroplast] + [GP1001] PA(18:2(9Z,12Z)/18:2(9Z,12Z)) [chloroplastMembrane] + 0.0256607 prot_Q9XI60 [chloroplast] -> Orthophosphate [chloroplast] + [GL0201] DG(18:2(9Z,12Z)/18:2(9Z,12Z)) [chloroplastMembrane] | several | 3.1.3.4 | LPP2 [At1g15080] | -
phosphatic acid phosphatase | H2O, water [chloroplast] + [GP1001] PA(18:2(9Z,12Z)/18:2(9Z,12Z)) [chloroplastMembrane] + 0.0287845 prot_Q9ZU49 [chloroplast] -> Orthophosphate [chloroplast] + [GL0201] DG(18:2(9Z,12Z)/18:2(9Z,12Z)) [chloroplastMembrane] | several | 3.1.3.4 | PAP1 [At2g01180] | -
phosphatic acid phosphatase | H2O, water [chloroplast] + [GP1001] PA(18:2(9Z,12Z)/18:2(9Z,12Z)) [chloroplastMembrane] + 0.0240074 prot_F4J220 [chloroplast] -> Orthophosphate [chloroplast] + [GL0201] DG(18:2(9Z,12Z)/18:2(9Z,12Z)) [chloroplastMembrane] | several | 3.1.3.4 | LPPepsilon1 [At3g50920] | -
phosphatic acid phosphatase | H2O, water [chloroplast] + [GP1001] PA(18:2(9Z,12Z)/18:2(9Z,12Z)) [chloroplastMembrane] + 0.0202087 prot_Q6NLA5 [chloroplast] -> Orthophosphate [chloroplast] + [GL0201] DG(18:2(9Z,12Z)/18:2(9Z,12Z)) [chloroplastMembrane] | several | 3.1.3.4 | LPPgamma [At5g03080] | -
phosphatic acid phosphatase | H2O, water [chloroplast] + [GP1001] PA(18:2(9Z,12Z)/18:2(9Z,12Z)) [chloroplastMembrane] + 0.0247411 prot_Q6NQL6 [chloroplast] -> Orthophosphate [chloroplast] + [GL0201] DG(18:2(9Z,12Z)/18:2(9Z,12Z)) [chloroplastMembrane] | several | 3.1.3.4 | LPPepsilon2 [At5g66450] | -
phosphatic acid phosphatase | H2O, water [chloroplast] + [GP1001] PA(18:1(9Z)_18:2(9Z,12Z)) [chloroplastMembrane] + 0.0256607 prot_Q9XI60 [chloroplast] -> Orthophosphate [chloroplast] + [GL0201] DG(18:1(9Z)_18:2(9Z,12Z)) [chloroplastMembrane] | several | 3.1.3.4 | LPP2 [At1g15080] | -
phosphatic acid phosphatase | H2O, water [chloroplast] + [GP1001] PA(18:1(9Z)_18:2(9Z,12Z)) [chloroplastMembrane] + 0.0287845 prot_Q9ZU49 [chloroplast] -> Orthophosphate [chloroplast] + [GL0201] DG(18:1(9Z)_18:2(9Z,12Z)) [chloroplastMembrane] | several | 3.1.3.4 | PAP1 [At2g01180] | -
phosphatic acid phosphatase | H2O, water [chloroplast] + [GP1001] PA(18:1(9Z)_18:2(9Z,12Z)) [chloroplastMembrane] + 0.0240074 prot_F4J220 [chloroplast] -> Orthophosphate [chloroplast] + [GL0201] DG(18:1(9Z)_18:2(9Z,12Z)) [chloroplastMembrane] | several | 3.1.3.4 | LPPepsilon1 [At3g50920] | -
phosphatic acid phosphatase | H2O, water [chloroplast] + [GP1001] PA(18:1(9Z)_18:2(9Z,12Z)) [chloroplastMembrane] + 0.0202087 prot_Q6NLA5 [chloroplast] -> Orthophosphate [chloroplast] + [GL0201] DG(18:1(9Z)_18:2(9Z,12Z)) [chloroplastMembrane] | several | 3.1.3.4 | LPPgamma [At5g03080] | -
phosphatic acid phosphatase | H2O, water [chloroplast] + [GP1001] PA(18:1(9Z)_18:2(9Z,12Z)) [chloroplastMembrane] + 0.0247411 prot_Q6NQL6 [chloroplast] -> Orthophosphate [chloroplast] + [GL0201] DG(18:1(9Z)_18:2(9Z,12Z)) [chloroplastMembrane] | several | 3.1.3.4 | LPPepsilon2 [At5g66450] | -

Subsystem: diacylglycerol synthesis, chloroplast